Cardiolipin Biosynthesis CL(18:4(6Z,9Z,12Z,15Z)/22:5(4Z,7Z,10Z,13Z,16Z)/16:0/22:6(4Z,7Z,10Z,13Z,16Z,19Z)) (SMP0298549)

Organism: Mus musculus
Category: Metabolite Pathway / Metabolic

Summary:
Cardiolipin (CL) is an important component of the inner mitochondrial membrane where it constitutes about 20% of the total lipid composition. It is essential for the optimal function of numerous enzymes that are involved in mitochondrial energy metabolism (Wikipedia). Cardiolipin biosynthesis occurs mainly in the mitochondria, but there also exists an alternative synthesis route for CDP-diacylglycerol that takes place in the endoplasmic reticulum. This second route may supplement this pathway. All membrane-localized enzymes are coloured dark green in the image. First, dihydroxyacetone phosphate (or glycerone phosphate) from glycolysis is used by the cytosolic enzyme glycerol-3-phosphate dehydrogenase [NAD(+)] to synthesize sn-glycerol 3-phosphate. Second, the mitochondrial outer membrane enzyme glycerol-3-phosphate acyltransferase esterifies an acyl-group to the sn-1 position of sn-glycerol 3-phosphate to form 1-acyl-sn-glycerol 3-phosphate (lysophosphatidic acid or LPA). Third, the enzyme 1-acyl-sn-glycerol-3-phosphate acyltransferase converts LPA into phosphatidic acid (PA or 1,2-diacyl-sn-glycerol 3-phosphate) by esterifying an acyl-group to the sn-2 position of the glycerol backbone. PA is then transferred to the inner mitochondrial membrane to continue cardiolipin synthesis. Fourth, magnesium-dependent phosphatidate cytidylyltransferase catalyzes the conversion of PA into CDP-diacylglycerol. Fifth, CDP-diacylglycerol--glycerol-3-phosphate 3-phosphatidyltransferase synthesizes phosphatidylglycerophosphate (PGP). Sixth, phosphatidylglycerophosphatase and protein-tyrosine phosphatase dephosphorylates PGP to form phosphatidylglycerol (PG). Last, cardiolipin synthase catalyzes the synthesis of cardiolipin by transferring a phosphatidyl group from a second CDP-diacylglycerol to PG. It requires a divalent metal cation cofactor.

Reactions among these elements:
1. Dihydroxyacetone phosphate + NADH => Glycerol 3-phosphate + NAD; catalyst: Glycerol-3-phosphate dehydrogenase [NAD(+)], cytoplasmic (Gpd1)
2. Stearidonoyl-CoA + Glycerol 3-phosphate => Coenzyme A + LysoPA(18:4(6Z,9Z,12Z,15Z)/0:0); catalyst: Glycerol-3-phosphate acyltransferase (Gpam)
3. LysoPA(18:4(6Z,9Z,12Z,15Z)/0:0) + Osbondoyl-CoA => Coenzyme A + PA(18:4(6Z,9Z,12Z,15Z)/22:5(4Z,7Z,10Z,13Z,16Z)); catalyst: 1-Acyl-sn-glycerol-3-phosphate acyltransferase epsilon

Proteins:
Glycerol-3-phosphate dehydrogenase [NAD(+)], cytoplasmic (Gpd1, P13707); Glycerol-3-phosphate dehydrogenase [NAD(+)], cytoplasmic (Gpd1, Q5DTS5); 1-Acyl-sn-glycerol-3-phosphate acyltransferase epsilon (Agpat5, Q9D1E8); 1-acyl-sn-glycerol-3-phosphate acyltransferase epsilon (Agpat5, Q8CGN6); Phosphatidate cytidylyltransferase 2 (Cds2, Q99L43); Phosphatidate cytidylyltransferase 2 (Cds2, Q6NSU1); CDP-diacylglycerol--glycerol-3-phosphate 3-phosphatidyltransferase, mitochondrial (Pgs1, Q8BHF7); CDP-diacylglycerol--glycerol-3-phosphate 3-phosphatidyltransferase, mitochondrial (Pgs1, Q8R4R7); Phosphatidylglycerophosphatase and protein-tyrosine phosphatase 1 (Ptpmt1, Q66GT5); Phosphatidylglycerophosphatase and protein-tyrosine phosphatase 1 (Ptpmt1, Q9D622); Glycerol-3-phosphate acyltransferase; Cardiolipin synthase

Genes in the diagram:
Gpam, Crls1

Metabolites:
CDP-DG(16:0/22:6(4Z,7Z,10Z,13Z,16Z,19Z)); Coenzyme A; Cytidine monophosphate; Cytidine triphosphate; Dihydroxyacetone phosphate; Glycerol 3-phosphate; Hydrogen Ion; LysoPA(18:4(6Z,9Z,12Z,15Z)/0:0); NAD; NADH; Osbondoyl-CoA; PA(18:4(6Z,9Z,12Z,15Z)/22:5(4Z,7Z,10Z,13Z,16Z)); PG(16:0/16:0); Phosphate; Pyrophosphate; Stearidonoyl-CoA; Water

References:
PMID 3027100, PMID 3755721, PMID 3015943, PMID 1721057, PMID 16682971, PMID 16141072